One subsystem of C_acetobutylicum (DriesClose/Validation-PaRMMoSaHN), a genome-scale metabolic model of an organism or community that the file does not name: 24 reactions and 2 genes.

1. 2,5-dioxopentanoate:NADP+ 5-oxidoreductase, EC 1.2.1.26
   H2O + NADP + 2,5-Dioxopentanoate <-> 2 H+ + 2-Oxoglutarate + NADPH  (cytosol)
   Genes: BCPNCO_18690
   KEGG R00264; MetaNetX MNXR106443

2. Acetaldehyde:NAD+ oxidoreductase, EC 1.2.1.3, 1.1.1.70
   H2O + NAD + Acetaldehyde -> 2 H+ + NADH + Acetate  (cytosol)
   Genes: BCPNCO_18690
   KEGG R00710; MetaNetX MNXR95749

3. 3-aminopropanal:NAD+ oxidoreductase, EC 1.2.1.3, 1.1.1.70
   2 H+ + NADH + beta-Alanine <-> H2O + NAD + 3-Aminopropanal  (cytosol)
   Genes: BCPNCO_18690
   KEGG R00904; MetaNetX MNXR95748

4. D-Glyceraldehyde:NAD+ oxidoreductase, EC 1.2.1.3, 1.1.1.70
   H2O + NAD + D-Glyceraldehyde -> 2 H+ + NADH + Glycerate  (cytosol)
   Genes: BCPNCO_18690
   KEGG R01752; MetaNetX MNXR100310

5. 4-Aminobutyraldehyde:NAD+ oxidoreductase, EC 1.2.1.3, 1.1.1.70
   H2O + NADP + 4-Aminobutanal -> 2 H+ + NADPH + GABA  (cytosol)
   Genes: BCPNCO_18690
   KEGG R01986; MetaNetX MNXR94991

6. Tryptamine:oxygen oxidoreductase(deaminating)(flavin-containing), EC 1.4.3.4, 1.4.3.9
   H2O + O2 + Tryptamine -> H2O2 + NH3 + Indoleacetaldehyde  (cytosol)
   Genes: BCPNCO_18240
   KEGG R02173; MetaNetX MNXR104952

7. Indole-3-acetaldehyde:NAD+ oxidoreductase, EC 1.2.1.3, 1.1.1.70
   H2O + NAD + Indoleacetaldehyde <-> 2 H+ + NADH + Indoleacetate  (cytosol)
   Genes: BCPNCO_18690
   KEGG R02678; MetaNetX MNXR95744

8. 4-aminobutanal:NAD+ 1-oxidoreductase, EC 1.2.1.3, 1.1.1.70
   H2O + NAD + 4-Aminobutanal -> 2 H+ + NADH + GABA  (cytosol)
   Genes: BCPNCO_18690
   KEGG R02549; MetaNetX MNXR95191

9. 2-Propyn-1-al:NAD+ oxidoreductase, EC 1.2.1.3, 1.1.1.70
   H2O + NAD + 2-Propyn-1-al <-> 2 H+ + NADH + Propynoate  (cytosol)
   Genes: BCPNCO_18690
   KEGG R02940; MetaNetX MNXR107839

10. D-Glucuronolactone:NAD+ oxidoreductase, EC 1.2.1.3, 1.1.1.70
   2 H2O + NAD + Glucurone -> 3 H+ + NADH + D-Glucarate  (cytosol)
   Genes: BCPNCO_18690
   KEGG R02957; MetaNetX MNXR95753

11. 4-Trimethylammoniobutanal:NAD+ 1-oxidoreductase, EC 1.2.1.47
   H2O + NAD + 4-Trimethylammoniobutanal <-> 2 H+ + NADH + gamma-butyrobetaine  (cytosol)
   Genes: BCPNCO_18690
   KEGG R03283; MetaNetX MNXR108074

12. 3,4-Dihydroxyphenylacetaldehyde:NAD+ oxidoreductase, EC 1.2.1.29
   H2O + NAD + Protocatechuatealdehyde <-> 2 H+ + NADH + Homoprotocatechuate  (cytosol)
   Genes: BCPNCO_18690
   KEGG R03300; MetaNetX MNXR94831

13. (S)-Methylmalonate semialdehyde:NAD+ oxidoreductase, EC 1.2.1.3, 1.1.1.70
   H2O + NAD + 3-Oxo-2-methylpropanoate <-> 2 H+ + NADH + Methylmalonate  (cytosol)
   Genes: BCPNCO_18690

14. Imidazole acetaldehyde:NAD+ oxidoreductase, EC 1.2.1.3, 1.1.1.70
   H2O + NAD + Imidazole acetaldehyde <-> 2 H+ + NADH + 4-Imidazoleacetate  (cytosol)
   Genes: BCPNCO_18690
   KEGG R04065; MetaNetX MNXR95745

15. 3alpha,7alpha-Dihydroxy-5beta-cholestan-26-al:NAD+ oxidoreductase, EC 1.2.1.3, 1.1.1.70
   H2O + NAD + 3alpha,7alpha-Dihydroxy-5beta-cholestan-26-al <-> 2 H+ + NADH + 3alpha,7alpha-Dihydroxy-5beta-cholestanate  (cytosol)
   Genes: BCPNCO_18690
   KEGG R04506; MetaNetX MNXR108934

16. 3,4-Dihydroxymandelaldehyde:NAD+ oxidoreductase, EC 1.2.1.3, 1.1.1.70
   H2O + NAD + 3,4-Dihydroxymandelaldehyde <-> 2 H+ + NADH + Dihydroxymandelic acid  (cytosol)
   Genes: BCPNCO_18690
   KEGG R04882; MetaNetX MNXR109188

17. 3-Methoxy-4-hydroxyphenylglycolaldehyde:NAD+ oxidoreductase, EC 1.2.1.3, 1.1.1.70
   H2O + NAD + 3-Methoxy-4-hydroxyphenylglycolaldehyde <-> 2 H+ + NADH + Vanillylmandelic acid  (cytosol)
   Genes: BCPNCO_18690
   KEGG R04891; MetaNetX MNXR109196

18. 5-Hydroxyindoleacetaldehyde:NAD+ oxidoreductase, EC 1.2.1.3, 1.1.1.70
   H2O + NAD + 5-Hydroxyindoleacetaldehyde <-> 2 H+ + NADH + 5-Hydroxyindoleacetate  (cytosol)
   Genes: BCPNCO_18690
   KEGG R04903; MetaNetX MNXR109205

19. N4-Acetylaminobutanal:NAD+ oxidoreductase, EC 1.2.1.3, 1.1.1.70
   H2O + NAD + N4-Acetylaminobutanal <-> 2 H+ + NADH + 4-Acetamidobutanoate  (cytosol)
   Genes: BCPNCO_18690
   KEGG R05050; MetaNetX MNXR101805

20. Chloroacetaldehyde:NAD+ oxidoreductase, EC 1.2.1.3, 1.1.1.70
   H2O + NAD + 2-Chloroethanal <-> 2 H+ + NADH + Chloroacetic acid  (cytosol)
   Genes: BCPNCO_18690
   KEGG R05286; MetaNetX MNXR109457

21. Aldehyde:NAD+ oxidoreductase, EC 1.2.1.3, 1.1.1.70
   H2O + NAD + Perillaldehyde <-> 2 H+ + NADH + Perillic acid  (cytosol)
   Genes: BCPNCO_18690
   KEGG R06366; MetaNetX MNXR110183

22. 1-octanal dehydrogenase (NAD+), EC 1.2.1.3, 1.1.1.70
   H2O + NAD + octanal <-> 2 H+ + NADH + octanoate  (cytosol)
   Genes: BCPNCO_18690
   MetaNetX MNXR95760

23. fatty aldehyde dehydrogenase, EC 1.2.1.3, 1.1.1.70
   H2O + NAD + 1-Octanal <-> 2 H+ + NADH + octanoate  (cytosol)
   Genes: BCPNCO_18690

24. 3-Butyn-1-al:NAD+ oxidoreductase, EC 1.2.1.3, 1.1.1.70
   H2O + NAD + 3-Butyn-1-al <-> 2 H+ + NADH + 3-Butynoate  (cytosol)
   Genes: BCPNCO_18690

Subsystem: histamine degradation